KBase model GCF_000058485.1: Glycerophospholipid metabolism
Organism: Frankia alni ACN14a
79 reactions and 16 genes.
The model file names no subsystems; reactions are grouped by the subsystem or pathway that their identifiers have in BiGG, VMH, KEGG or MetaCyc, so a group may be only a fragment of its pathway.

1. Lysophospholipase L1 (2-acylglycerophosphoethanolamine, n-C16:1) (periplasm) (rxn08807_c0), EC 3.1.1.5
   H2O + 1-Acyl-sn-glycero-3-phosphoethanolamine hexadec-9-enoyl ⇌ H+ + Glycerophosphoethanolamine + hexadecenoate  (cytosol)
   Genes: FRAAL_RS00170 and FRAAL_RS15655

2. Lysophospholipase L2 (2-acylglycerophosphoethanolamine, n-C12:0) (rxn08838_c0), EC 3.1.1.5
   H2O + 2-Acyl-sn-glycero-3-phosphoethanolamine dodecanoyl ⇌ H+ + Glycerophosphoethanolamine + ddca  (cytosol)
   Genes: FRAAL_RS00170 and FRAAL_RS15655

3. Lysophospholipase L1 (2-acylglycerophosphoethanolamine, n-C18:1) (periplasm) (rxn08809_c0), EC 3.1.1.5
   H2O + L-2-Lysophosphatidylethanolamine ⇌ H+ + Glycerophosphoethanolamine + octadecenoate  (cytosol)
   Genes: FRAAL_RS00170 and FRAAL_RS15655

4. Lysophospholipase L2 (2-acylglycerophosphoethanolamine, n-C16:0) (rxn08841_c0), EC 3.1.1.5
   H2O + 2-Acyl-sn-glycero-3-phosphoethanolamine (n-C16:0) ⇌ H+ + Palmitate + Glycerophosphoethanolamine  (cytosol)
   Genes: FRAAL_RS00170 and FRAAL_RS15655

5. Lysophospholipase L1 (2-acylglycerophosphotidate, n-C16:0) (periplasm) (rxn08799_c0), EC 3.1.1.5
   H2O + 1-hexadecanoyl-sn-glycerol 3-phosphate ⇌ 2 H+ + Glycerol-3-phosphate + Palmitate  (cytosol)
   Genes: FRAAL_RS00170 and FRAAL_RS15655

6. Lysophospholipase L2 (2-acylglycerophosphotidate, n-C12:0) (rxn08817_c0), EC 3.1.1.5
   H2O + 2-dodecanoyl-sn-glycerol 3-phosphate ⇌ 2 H+ + Glycerol-3-phosphate + ddca  (cytosol)
   Genes: FRAAL_RS00170 and FRAAL_RS15655

7. Lysophospholipase L1 (2-acylglycerophosphotidate, n-C12:0) (periplasm) (rxn08796_c0), EC 3.1.1.5
   H2O + 1-dodecanoyl-sn-glycerol 3-phosphate ⇌ H+ + Glycerol-3-phosphate + ddca  (cytosol)
   Genes: FRAAL_RS00170 and FRAAL_RS15655

8. Lysophospholipase L2 (2-acylglycerophosphotidate, n-C18:1) (rxn08823_c0), EC 3.1.1.5
   H2O + 2-octadec-11-enoyl-sn-glycerol 3-phosphate ⇌ 2 H+ + Glycerol-3-phosphate + octadecenoate  (cytosol)
   Genes: FRAAL_RS00170 and FRAAL_RS15655

9. Lysophospholipase L1 (2-acylglycerophosphotidate, n-C18:1) (periplasm) (rxn08802_c0), EC 3.1.1.5
   H2O + 1-octadec-11-enoyl-sn-glycerol 3-phosphate ⇌ 2 H+ + Glycerol-3-phosphate + octadecenoate  (cytosol)
   Genes: FRAAL_RS00170 and FRAAL_RS15655

10. sn-Glycerol-3-phosphate:NADP+ 2-oxidoreductase (rxn00612_c0), EC 1.1.1.94
   NADP + Glycerol-3-phosphate ⇌ NADPH + H+ + Glycerone-phosphate  (cytosol)
   Genes: FRAAL_RS25345
   KEGG R00844

11. sn-Glycerol-3-phosphate:NAD+ 2-oxidoreductase (rxn00611_c0), EC 1.1.1.8, 1.1.1.94
   NAD + Glycerol-3-phosphate ⇌ NADH + H+ + Glycerone-phosphate  (cytosol)
   Genes: FRAAL_RS25345
   KEGG R00842

12. glycerol-3-phosphate acyltransferase (C18:0) (rxn08551_c0), EC 2.3.1.15
   H+ + Glycerol-3-phosphate + Octadecanoyl-ACP → ACP + 1-octadecanoyl-sn-glycerol 3-phosphate  (cytosol)
   Genes: FRAAL_RS25295

13. Lysophospholipase L1 (2-acylglycerophosphotidate, n-C18:0) (periplasm) (rxn08801_c0), EC 3.1.1.5
   H2O + 1-octadecanoyl-sn-glycerol 3-phosphate ⇌ H+ + Glycerol-3-phosphate + ocdca  (cytosol)
   Genes: FRAAL_RS00170 and FRAAL_RS15655

14. Phosphatidylglycerol synthase (n-C16:0) (rxn09111_c0), EC 2.7.8.5
   Glycerol-3-phosphate + CDP-1,2-dihexadecanoylglycerol ⇌ CMP + Phosphatidylglycerophosphate dihexadecanoyl  (cytosol)
   Genes: FRAAL_RS09300 and FRAAL_RS24965 and FRAAL_RS09885

15. Phosphatidylglycerol synthase (n-C18:1) (rxn09114_c0), EC 2.7.8.5
   Glycerol-3-phosphate + CDP-1,2-dioctadec-11-enoylglycerol ⇌ CMP + Phosphatidylglycerophosphate dioctadec-11-enoyl  (cytosol)
   Genes: FRAAL_RS09885 and FRAAL_RS09300 and FRAAL_RS24965

16. Lysophospholipase L2 (2-acylglycerophosphotidate, n-C18:0) (rxn08822_c0), EC 3.1.1.5
   H2O + 2-octadecanoyl-sn-glycerol 3-phosphate ⇌ 2 H+ + Glycerol-3-phosphate + ocdca  (cytosol)
   Genes: FRAAL_RS00170 and FRAAL_RS15655

17. Lysophospholipase L2 (2-acylglycerophosphotidate, n-C16:1) (rxn08821_c0), EC 3.1.1.5
   H2O + 2-hexadec-9-enoyl-sn-glycerol 3-phosphate ⇌ 2 H+ + Glycerol-3-phosphate + hexadecenoate  (cytosol)
   Genes: FRAAL_RS00170 and FRAAL_RS15655

18. glycerol-3-phosphate acyltransferase (C12:0) (rxn08546_c0), EC 2.3.1.15
   Glycerol-3-phosphate + Dodecanoyl-ACP → ACP + 1-dodecanoyl-sn-glycerol 3-phosphate  (cytosol)
   Genes: FRAAL_RS25295

19. 1-tetradecanoyl-sn-glycerol 3-phosphate O-acyltransferase (n-C12:0) (rxn08083_c0), EC 2.3.1.51
   H+ + Dodecanoyl-ACP + 1-dodecanoyl-sn-glycerol 3-phosphate → ACP + 1,2-didodecanoyl-sn-glycerol 3-phosphate  (cytosol)
   Genes: FRAAL_RS22185 and FRAAL_RS21360 and FRAAL_RS16430 and FRAAL_RS08625

20. CDP-diacylglycerol synthetase (n-C12:0) (rxn08306_c0), EC 2.7.7.41
   CTP + 1,2-didodecanoyl-sn-glycerol 3-phosphate ⇌ PPi + H+ + CDP-1,2-didodecanoylglycerol  (cytosol)
   Genes: FRAAL_RS25170

21. Phosphatidylglycerol synthase (n-C12:0) (rxn09108_c0), EC 2.7.8.5
   Glycerol-3-phosphate + CDP-1,2-didodecanoylglycerol ⇌ CMP + Phosphatidylglycerophosphate didodecanoyl  (cytosol)
   Genes: FRAAL_RS09885 and FRAAL_RS09300 and FRAAL_RS24965

22. Phosphatidylglycerol synthase (n-C18:0) (rxn09113_c0), EC 2.7.8.5
   Glycerol-3-phosphate + CDP-1,2-dioctadecanoylglycerol ⇌ CMP + Phosphatidylglycerophosphate dioctadecanoyl  (cytosol)
   Genes: FRAAL_RS09300 and FRAAL_RS24965 and FRAAL_RS09885

23. phosphatidylglycerol phosphate phosphatase (n-C18:0) (rxn09106_c0), EC 3.1.3.27
   H2O + Phosphatidylglycerophosphate dioctadecanoyl → Phosphate + H+ + Phosphatidylglycerol dioctadecanoyl  (cytosol)

24. Lysophospholipase L2 (2-acylglycerophosphotidate, n-C16:0) (rxn08820_c0), EC 3.1.1.5
   H2O + 2-hexadecanoyl-sn-glycerol 3-phosphate ⇌ 2 H+ + Glycerol-3-phosphate + Palmitate  (cytosol)
   Genes: FRAAL_RS00170 and FRAAL_RS15655

25. glycerol-3-phosphate acyltransferase (C14:0) (rxn08547_c0), EC 2.3.1.15
   Glycerol-3-phosphate + Myristoyl-ACP → ACP + 1-tetradecanoyl-sn-glycerol 3-phosphate  (cytosol)
   Genes: FRAAL_RS25295

26. 1-tetradecanoyl-sn-glycerol 3-phosphate O-acyltransferase (n-C14:0) (rxn08084_c0), EC 2.3.1.51
   H+ + Myristoyl-ACP + 1-tetradecanoyl-sn-glycerol 3-phosphate → ACP + 1,2-ditetradecanoyl-sn-glycerol 3-phosphate  (cytosol)
   Genes: FRAAL_RS22185 and FRAAL_RS21360 and FRAAL_RS08625 and FRAAL_RS16430

27. CDP-diacylglycerol synthetase (n-C14:0) (rxn08307_c0), EC 2.7.7.41
   CTP + 1,2-ditetradecanoyl-sn-glycerol 3-phosphate ⇌ PPi + H+ + CDP-1,2-ditetradecanoylglycerol  (cytosol)
   Genes: FRAAL_RS25170

28. Phosphatidylglycerol synthase (n-C14:0) (rxn09109_c0), EC 2.7.8.5
   Glycerol-3-phosphate + CDP-1,2-ditetradecanoylglycerol ⇌ CMP + Phosphatidylglycerophosphate ditetradecanoyl  (cytosol)
   Genes: FRAAL_RS09885 and FRAAL_RS09300 and FRAAL_RS24965

29. Lysophospholipase L1 (2-acylglycerophosphotidate, n-C14:0) (periplasm) (rxn08797_c0), EC 3.1.1.5
   H2O + 1-tetradecanoyl-sn-glycerol 3-phosphate ⇌ H+ + Glycerol-3-phosphate + Myristic acid  (cytosol)
   Genes: FRAAL_RS00170 and FRAAL_RS15655

30. glycerol-3-phosphate acyltransferase (C18:1) (rxn08552_c0), EC 2.3.1.15
   2 H+ + Glycerol-3-phosphate + Octadecenoyl-ACP → ACP + 1-octadec-11-enoyl-sn-glycerol 3-phosphate  (cytosol)
   Genes: FRAAL_RS25295

31. 1-octadec-7-enoyl-sn-glycerol 3-phosphate O-acyltransferase (n-C18:1) (rxn08089_c0), EC 2.3.1.51
   H+ + Octadecenoyl-ACP + 1-octadec-11-enoyl-sn-glycerol 3-phosphate → ACP + 1,2-dioctadec-11-enoyl-sn-glycerol 3-phosphate  (cytosol)
   Genes: FRAAL_RS22185 and FRAAL_RS21360 and FRAAL_RS16430 and FRAAL_RS08625

32. CDP-diacylglycerol synthetase (n-C18:1) (rxn08312_c0), EC 2.7.7.41
   CTP + 1,2-dioctadec-11-enoyl-sn-glycerol 3-phosphate ⇌ PPi + H+ + CDP-1,2-dioctadec-11-enoylglycerol  (cytosol)
   Genes: FRAAL_RS25170

33. Phosphatidylglycerol synthase (n-C14:1) (rxn09110_c0), EC 2.7.8.5
   Glycerol-3-phosphate + CDP-1,2-ditetradec-7-enoylglycerol ⇌ CMP + Phosphatidylglycerophosphate ditetradec-7-enoyl  (cytosol)
   Genes: FRAAL_RS24965 and FRAAL_RS09300 and FRAAL_RS09885

34. Lysophospholipase L2 (2-acylglycerophosphotidate, n-C14:0) (rxn08818_c0), EC 3.1.1.5
   H2O + 2-tetradecanoyl-sn-glycerol 3-phosphate ⇌ 2 H+ + Glycerol-3-phosphate + Myristic acid  (cytosol)
   Genes: FRAAL_RS00170 and FRAAL_RS15655

35. glycerol-3-phosphate acyltransferase (C14:1) (rxn08548_c0), EC 2.3.1.15
   2 H+ + Glycerol-3-phosphate + Tetradecenoyl-ACP → ACP + 1-tetradec-7-enoyl-sn-glycerol 3-phosphate  (cytosol)
   Genes: FRAAL_RS25295

36. Lysophospholipase L1 (2-acylglycerophosphotidate, n-C14:1) (periplasm) (rxn08798_c0), EC 3.1.1.5
   H2O + 1-tetradec-7-enoyl-sn-glycerol 3-phosphate → 2 H+ + Glycerol-3-phosphate + tetradecenoate  (cytosol)
   Genes: FRAAL_RS00170 and FRAAL_RS15655

37. glycerol-3-phosphate acyltransferase (C16:1) (rxn08550_c0), EC 2.3.1.15
   2 H+ + Glycerol-3-phosphate + Hexadecenoyl-ACP → ACP + 1-hexadec-9-enoyl-sn-glycerol 3-phosphate  (cytosol)
   Genes: FRAAL_RS25295

38. 1-hexadec-7-enoyl-sn-glycerol 3-phosphate O-acyltransferase (n-C16:1) (rxn08087_c0), EC 2.3.1.51
   H+ + Hexadecenoyl-ACP + 1-hexadec-9-enoyl-sn-glycerol 3-phosphate → ACP + 1,2-dihexadec-9-enoyl-sn-glycerol 3-phosphate  (cytosol)
   Genes: FRAAL_RS22185 and FRAAL_RS21360 and FRAAL_RS16430 and FRAAL_RS08625

39. CDP-diacylglycerol synthetase (n-C16:1) (rxn08310_c0), EC 2.7.7.41
   CTP + 1,2-dihexadec-9-enoyl-sn-glycerol 3-phosphate ⇌ PPi + H+ + CDP-1,2-dihexadec-9-enoylglycerol  (cytosol)
   Genes: FRAAL_RS25170

40. Phosphatidylglycerol synthase (n-C16:1) (rxn09112_c0), EC 2.7.8.5
   Glycerol-3-phosphate + CDP-1,2-dihexadec-9-enoylglycerol ⇌ CMP + Phosphatidylglycerophosphate dihexadec-9-enoyl  (cytosol)
   Genes: FRAAL_RS09300 and FRAAL_RS24965 and FRAAL_RS09885

41. Lysophospholipase L1 (2-acylglycerophosphotidate, n-C16:1) (periplasm) (rxn08800_c0), EC 3.1.1.5
   H2O + 1-hexadec-9-enoyl-sn-glycerol 3-phosphate ⇌ 2 H+ + Glycerol-3-phosphate + hexadecenoate  (cytosol)
   Genes: FRAAL_RS00170 and FRAAL_RS15655

42. glycerol-3-phosphate acyltransferase (C16:0) (rxn08549_c0), EC 2.3.1.15
   2 H+ + Glycerol-3-phosphate + Palmitoyl-ACP → ACP + 1-hexadecanoyl-sn-glycerol 3-phosphate  (cytosol)
   Genes: FRAAL_RS25295

43. 1-hexadecanoyl-sn-glycerol 3-phosphate O-acyltransferase (n-C16:0) (rxn08086_c0), EC 2.3.1.51
   H+ + Palmitoyl-ACP + 1-hexadecanoyl-sn-glycerol 3-phosphate → ACP + 1,2-dihexadecanoyl-sn-glycerol 3-phosphate  (cytosol)
   Genes: FRAAL_RS22185 and FRAAL_RS21360 and FRAAL_RS08625 and FRAAL_RS16430

44. CDP-diacylglycerol synthetase (n-C16:0) (rxn08309_c0), EC 2.7.7.41
   CTP + 1,2-dihexadecanoyl-sn-glycerol 3-phosphate ⇌ PPi + H+ + CDP-1,2-dihexadecanoylglycerol  (cytosol)
   Genes: FRAAL_RS25170

45. Lysophospholipase L1 (2-acylglycerophosphoglycerol, n-C16:1) (periplasm) (rxn08814_c0), EC 3.1.1.5
   H2O + 1-Acyl-sn-glycero-3-phosphoglycerol hexadec-9-enoyl ⇌ H+ + Glycerophosphoglycerol + hexadecenoate  (cytosol)
   Genes: FRAAL_RS00170 and FRAAL_RS15655

46. Glycerophosphodiester phosphodiesterase (Glycerophosphoglycerol) (rxn08669_c0), EC 3.1.4.46
   H2O + Glycerophosphoglycerol → H+ + Glycerol-3-phosphate + Glycerol  (cytosol)
   Genes: FRAAL_RS26215 and FRAAL_RS15045

47. Lysophospholipase L2 (2-acylglycerophosphoglycerol, n-C12:0) (rxn08845_c0), EC 3.1.1.5
   H2O + 2-Acyl-sn-glycero-3-phosphoglycerol dodecanoyl ⇌ H+ + ddca + Glycerophosphoglycerol  (cytosol)
   Genes: FRAAL_RS00170 and FRAAL_RS15655

48. Lysophospholipase L1 (2-acylglycerophosphoethanolamine, n-C12:0) (periplasm) (rxn08803_c0), EC 3.1.1.5
   H2O + 1-Acyl-sn-glycero-3-phosphoethanolamine dodecanoyl ⇌ H+ + Glycerophosphoethanolamine + ddca  (cytosol)
   Genes: FRAAL_RS00170 and FRAAL_RS15655

49. Lysophospholipase L2 (2-acylglycerophosphoethanolamine, n-C18:1) (rxn08844_c0), EC 3.1.1.5
   H2O + 2-Acyl-sn-glycero-3-phosphoethanolamine octadec-11-enoyl ⇌ H+ + Glycerophosphoethanolamine + octadecenoate  (cytosol)
   Genes: FRAAL_RS00170 and FRAAL_RS15655

50. Lysophospholipase L2 (2-acylglycerophosphoethanolamine, n-C14:0) (rxn08839_c0), EC 3.1.1.5
   H2O + 2-Acyl-sn-glycero-3-phosphoethanolamine tetradecanoyl ⇌ H+ + Glycerophosphoethanolamine + Myristic acid  (cytosol)
   Genes: FRAAL_RS00170 and FRAAL_RS15655

51. Lysophospholipase L2 (2-acylglycerophosphoethanolamine, n-C18:0) (rxn08843_c0), EC 3.1.1.5
   H2O + 2-Acyl-sn-glycero-3-phosphoethanolamine (n-C18:0) ⇌ H+ + Glycerophosphoethanolamine + ocdca  (cytosol)
   Genes: FRAAL_RS00170 and FRAAL_RS15655

52. Lysophospholipase L1 (2-acylglycerophosphoethanolamine, n-C14:0) (periplasm) (rxn08804_c0), EC 3.1.1.5
   H2O + 1-Acyl-sn-glycero-3-phosphoethanolamine tetradecanoyl ⇌ H+ + Glycerophosphoethanolamine + Myristic acid  (cytosol)
   Genes: FRAAL_RS00170 and FRAAL_RS15655

53. sn-Glycero-3-phosphoethanolamine glycerophosphohydrolase (rxn01073_c0), EC 3.1.4.2, 3.1.4.46
   H2O + Glycerophosphoethanolamine → H+ + Glycerol-3-phosphate + Aminoethanol  (cytosol)
   Genes: FRAAL_RS26215 and FRAAL_RS15045
   KEGG R01470

54. ethanolamine ammonia-lyase (acetaldehyde-forming) (rxn00539_c0), EC 4.3.1.7
   Aminoethanol → NH3 + Acetaldehyde  (cytosol)
   Genes: FRAAL_RS24230 or FRAAL_RS24235
   KEGG R00749

55. Lysophospholipase L1 (2-acylglycerophosphoethanolamine, n-C16:0) (periplasm) (rxn08806_c0), EC 3.1.1.5
   H2O + 1-Acyl-sn-glycero-3-phosphoethanolamine hexadecanoyl ⇌ H+ + Palmitate + Glycerophosphoethanolamine  (cytosol)
   Genes: FRAAL_RS00170 and FRAAL_RS15655

56. Lysophospholipase L1 (2-acylglycerophosphoglycerol, n-C16:0) (periplasm) (rxn08813_c0), EC 3.1.1.5
   H2O + 1-Acyl-sn-glycero-3-phosphoglycerol hexadecanoyl ⇌ H+ + Palmitate + Glycerophosphoglycerol  (cytosol)
   Genes: FRAAL_RS00170 and FRAAL_RS15655

57. Lysophospholipase L2 (2-acylglycerophosphoglycerol, n-C16:0) (rxn08848_c0), EC 3.1.1.5
   H2O + 2-Acyl-sn-glycero-3-phosphoglycerol hexadecanoyl ⇌ H+ + Palmitate + Glycerophosphoglycerol  (cytosol)
   Genes: FRAAL_RS00170 and FRAAL_RS15655

58. Lysophospholipase L1 (2-acylglycerophosphoglycerol, n-C18:0) (periplasm) (rxn08815_c0), EC 3.1.1.5
   H2O + 1-Acyl-sn-glycero-3-phosphoglycerol octadecanoyl ⇌ H+ + ocdca + Glycerophosphoglycerol  (cytosol)
   Genes: FRAAL_RS00170 and FRAAL_RS15655

59. Lysophospholipase L2 (2-acylglycerophosphoglycerol, n-C18:0) (rxn08850_c0), EC 3.1.1.5
   H2O + 2-Acyl-sn-glycero-3-phosphoglycerol octadecanoyl ⇌ H+ + ocdca + Glycerophosphoglycerol  (cytosol)
   Genes: FRAAL_RS00170 and FRAAL_RS15655

60. Lysophospholipase L1 (2-acylglycerophosphoglycerol, n-C14:1) (periplasm) (rxn08812_c0), EC 3.1.1.5
   H2O + 1-Acyl-sn-glycero-3-phosphoglycerol tetradec-7-enoyl ⇌ H+ + Glycerophosphoglycerol + tetradecenoate  (cytosol)
   Genes: FRAAL_RS00170 and FRAAL_RS15655

61. Lysophospholipase L2 (2-acylglycerophosphoglycerol, n-C14:0) (rxn08846_c0), EC 3.1.1.5
   H2O + 2-Acyl-sn-glycero-3-phosphoglycerol tetradecanoyl ⇌ H+ + Glycerophosphoglycerol + Myristic acid  (cytosol)
   Genes: FRAAL_RS00170 and FRAAL_RS15655

62. Lysophospholipase L2 (2-acylglycerophosphoglycerol, n-C18:1) (rxn08851_c0), EC 3.1.1.5
   H2O + 2-Acyl-sn-glycero-3-phosphoglycerol octadec-11-enoyl ⇌ H+ + Glycerophosphoglycerol + octadecenoate  (cytosol)
   Genes: FRAAL_RS00170 and FRAAL_RS15655

63. Lysophospholipase L1 (2-acylglycerophosphoglycerol, n-C12:0) (periplasm) (rxn08810_c0), EC 3.1.1.5
   H2O + 1-Acyl-sn-glycero-3-phosphoglycerol dodecanoyl ⇌ H+ + ddca + Glycerophosphoglycerol  (cytosol)
   Genes: FRAAL_RS00170 and FRAAL_RS15655

64. Lysophospholipase L1 (2-acylglycerophosphoglycerol, n-C14:0) (periplasm) (rxn08811_c0), EC 3.1.1.5
   H2O + 1-Acyl-sn-glycero-3-phosphoglycerol tetradecanoyl ⇌ H+ + Glycerophosphoglycerol + Myristic acid  (cytosol)
   Genes: FRAAL_RS00170 and FRAAL_RS15655

65. Lysophospholipase L1 (2-acylglycerophosphoglycerol, n-C18:1) (periplasm) (rxn08816_c0), EC 3.1.1.5
   H2O + 1-Acyl-sn-glycero-3-phosphoglycerol octadec-11-enoyl ⇌ H+ + Glycerophosphoglycerol + octadecenoate  (cytosol)
   Genes: FRAAL_RS00170 and FRAAL_RS15655

66. Lysophospholipase L2 (2-acylglycerophosphoglycerol, n-C16:1) (rxn08849_c0), EC 3.1.1.5
   H2O + 2-Acyl-sn-glycero-3-phosphoglycerol hexadec-9-enoyl ⇌ H+ + Glycerophosphoglycerol + hexadecenoate  (cytosol)
   Genes: FRAAL_RS00170 and FRAAL_RS15655

67. Lysophospholipase L2 (2-acylglycerophosphoethanolamine, n-C16:1) (rxn08842_c0), EC 3.1.1.5
   H2O + 2-Acyl-sn-glycero-3-phosphoethanolamine hexadec-9-enoyl ⇌ H+ + Glycerophosphoethanolamine + hexadecenoate  (cytosol)
   Genes: FRAAL_RS00170 and FRAAL_RS15655

68. Lysophospholipase L1 (2-acylglycerophosphoethanolamine, n-C14:1) (periplasm) (rxn08805_c0), EC 3.1.1.5
   H2O + 1-Acyl-sn-glycero-3-phosphoethanolamine tetradec-7-enoyl ⇌ H+ + Glycerophosphoethanolamine + tetradecenoate  (cytosol)
   Genes: FRAAL_RS00170 and FRAAL_RS15655

69. 1-tetradec-7-enoyl-sn-glycerol 3-phosphate O-acyltransferase (n-C14:1) (rxn08085_c0), EC 2.3.1.51
   H+ + Tetradecenoyl-ACP + 1-tetradec-7-enoyl-sn-glycerol 3-phosphate → ACP + 1,2-ditetradec-7-enoyl-sn-glycerol 3-phosphate  (cytosol)
   Genes: FRAAL_RS22185 and FRAAL_RS21360 and FRAAL_RS16430 and FRAAL_RS08625

70. CDP-diacylglycerol synthetase (n-C14:1) (rxn08308_c0), EC 2.7.7.41
   CTP + 1,2-ditetradec-7-enoyl-sn-glycerol 3-phosphate ⇌ PPi + H+ + CDP-1,2-ditetradec-7-enoylglycerol  (cytosol)
   Genes: FRAAL_RS25170

71. 1-octadecanoyl-sn-glycerol 3-phosphate O-acyltransferase (n-C18:0) (rxn08088_c0), EC 2.3.1.51
   2 H+ + Octadecanoyl-ACP + 1-octadecanoyl-sn-glycerol 3-phosphate → ACP + 1,2-dioctadecanoyl-sn-glycerol 3-phosphate  (cytosol)
   Genes: FRAAL_RS22185 and FRAAL_RS21360 and FRAAL_RS16430 and FRAAL_RS08625

72. CDP-diacylglycerol synthetase (n-C18:0) (rxn08311_c0), EC 2.7.7.41
   CTP + 1,2-dioctadecanoyl-sn-glycerol 3-phosphate ⇌ PPi + H+ + CDP-1,2-dioctadecanoylglycerol  (cytosol)
   Genes: FRAAL_RS25170

73. Phosphatidylserine syntase (n-C18:0) (rxn09210_c0), EC 2.7.8.8
   L-Serine + CDP-1,2-dioctadecanoylglycerol → CMP + 2 H+ + phosphatidylserine dioctadecanoyl  (cytosol)

74. Phosphatidylserine decarboxylase (n-C18:0) (rxn09202_c0), EC 4.1.1.65
   2 H+ + phosphatidylserine dioctadecanoyl → CO2 + phosphatidylethanolamine dioctadecanoyl  (cytosol)

75. sn-Glycero-3-phosphocholine glycerophosphohydrolase (rxn00758_c0), EC 3.1.4.2, 3.1.4.46
   H2O + Glycerophosphocholine → H+ + Glycerol-3-phosphate + Choline  (cytosol)
   Genes: FRAAL_RS26215 and FRAAL_RS15045
   KEGG R01030

76. Lysophospholipase L2 (2-acylglycerophosphoglycerol, n-C14:1) (rxn08847_c0), EC 3.1.1.5
   H2O + 2-Acyl-sn-glycero-3-phosphoglycerol tetradec-7-enoyl → H+ + Glycerophosphoglycerol + tetradecenoate  (cytosol)
   Genes: FRAAL_RS00170 and FRAAL_RS15655

77. Lysophospholipase L2 (2-acylglycerophosphoethanolamine, n-C14:1) (rxn08840_c0), EC 3.1.1.5
   H2O + 2-Acyl-sn-glycero-3-phosphoethanolamine tetradec-7-enoyl → H+ + Glycerophosphoethanolamine + tetradecenoate  (cytosol)
   Genes: FRAAL_RS00170 and FRAAL_RS15655

78. Lysophospholipase L1 (2-acylglycerophosphoethanolamine, n-C18:0) (periplasm) (rxn08808_c0), EC 3.1.1.5
   H2O + H+ + L-2-Lysophosphatidylethanolamine → Glycerophosphoethanolamine + ocdca  (cytosol)
   Genes: FRAAL_RS00170 and FRAAL_RS15655

79. Lysophospholipase L2 (2-acylglycerophosphotidate, n-C14:1) (rxn08819_c0), EC 3.1.1.5
   H2O + 2-tetradec-7-enoyl-sn-glycerol 3-phosphate → 2 H+ + Glycerol-3-phosphate + tetradecenoate  (cytosol)
   Genes: FRAAL_RS00170 and FRAAL_RS15655

Genes: FRAAL_RS00170, FRAAL_RS15655, FRAAL_RS22185, FRAAL_RS21360, FRAAL_RS08625, FRAAL_RS16430, FRAAL_RS24230, FRAAL_RS24235, FRAAL_RS25170, FRAAL_RS26215, FRAAL_RS15045, FRAAL_RS25345, FRAAL_RS25295, FRAAL_RS09300, FRAAL_RS24965, FRAAL_RS09885